One subsystem of filtered-Reactions.tbl (DriesClose/Validation-PaRMMoSaHN), a genome-scale metabolic model of an organism or community that the file does not name: 19 reactions and 2 genes.

1. Succinyl-CoA:acetyl-CoA C-acyltransferase, EC 2.3.1.9, 2.3.1.16
   CoA + 3-Oxoadipyl-CoA => Acetyl-CoA + Succinyl-CoA  (cytosol)
   Genes: EABAIN_08110 or EABAIN_09725
   KEGG R00829; MetaNetX MNXR94967

2. acetyl-CoA:propanoyl-CoA 2-C-acetyltransferase, EC 2.3.1.9, 2.3.1.16
   Acetyl-CoA + Propionyl-CoA <=> CoA + 2-Methylacetoacetyl-CoA  (cytosol)
   Genes: EABAIN_08110 or EABAIN_09725
   KEGG R00927; MetaNetX MNXR95195

3. butanoyl-CoA:acetyl-CoA C-butanoyltransferase, EC 2.3.1.9, 2.3.1.16
   Acetyl-CoA + Butyryl-CoA <=> CoA + 3-Oxohexanoyl-CoA  (cytosol)
   Genes: EABAIN_08110 or EABAIN_09725
   KEGG R01177; MetaNetX MNXR95196

4. Octanoyl-CoA:acetyl-CoA C-acyltransferase, EC 2.3.1.9, 2.3.1.16
   Acetyl-CoA + Octanoyl-CoA <=> CoA + 3-Oxodecanoyl-CoA  (cytosol)
   Genes: EABAIN_08110 or EABAIN_09725
   KEGG R03778; MetaNetX MNXR95198

5. myristoyl-CoA:acetylCoA C-myristoyltransferase, EC 2.3.1.9, 2.3.1.16
   Acetyl-CoA + Myristoyl-CoA <=> CoA + 3-Oxopalmitoyl-CoA  (cytosol)
   Genes: EABAIN_08110 or EABAIN_09725
   KEGG R03991; MetaNetX MNXR95203

6. Decanoyl-CoA:acetyl-CoA C-acyltransferase, EC 2.3.1.9, 2.3.1.16
   Acetyl-CoA + Decanoyl-CoA <=> CoA + 3-Oxododecanoyl-CoA  (cytosol)
   Genes: EABAIN_08110 or EABAIN_09725
   KEGG R04742; MetaNetX MNXR95200

7. Hexanoyl-CoA:acetyl-CoA C-acyltransferase, EC 2.3.1.9, 2.3.1.16
   Acetyl-CoA + Hexanoyl-CoA <=> CoA + 3-Oxooctanoyl-CoA  (cytosol)
   Genes: EABAIN_08110 or EABAIN_09725
   KEGG R04747; MetaNetX MNXR109092

8. rxn03796, EC 2.3.1.9, 2.3.1.16
   CoA + Benzoyl acetyl-CoA <=> H+ + Acetyl-CoA + Benzoyl-CoA  (cytosol)
   Genes: EABAIN_08110 or EABAIN_09725
   KEGG R05506; MetaNetX MNXR109642

9. Acyl-CoA:acetyl-CoA C-acyltransferase, EC 2.3.1.9, 2.3.1.16
   Acetyl-CoA + Acyl-CoA <=> CoA + 3-Oxoacyl-CoA  (cytosol)
   Genes: EABAIN_08110 or EABAIN_09725
   KEGG R00391; MetaNetX MNXR100928

10. Lauroyl-CoA:acetyl-CoA C-acyltransferase, EC 2.3.1.9, 2.3.1.16
   Acetyl-CoA + Lauroyl-CoA <=> CoA + 3-Oxotetradecanoyl-CoA  (cytosol)
   Genes: EABAIN_08110 or EABAIN_09725
   KEGG R03858; MetaNetX MNXR95201

11. rxn07681, EC 2.3.1.9, 2.3.1.16
   Acetyl-CoA + OPC6-CoA <=> CoA + 3-Oxo-OPC8-CoA  (cytosol)
   Genes: EABAIN_08110 or EABAIN_09725
   KEGG R07891; MetaNetX MNXR111474

12. rxn07685, EC 2.3.1.9, 2.3.1.16
   Acetyl-CoA + OPC4-CoA <=> CoA + 3-Oxo-OPC6-CoA  (cytosol)
   Genes: EABAIN_08110 or EABAIN_09725
   KEGG R07895; MetaNetX MNXR111478

13. rxn07689, EC 2.3.1.9, 2.3.1.16
   Acetyl-CoA + (+)-7-Isojasmonic acid CoA <=> CoA + 3-Oxo-OPC4-CoA  (cytosol)
   Genes: EABAIN_08110 or EABAIN_09725
   KEGG R07899; MetaNetX MNXR111482

14. rxn07727, EC 2.3.1.9, 2.3.1.16
   Acetyl-CoA + (4Z,7Z,10Z,13Z,16Z,19Z)-Docosahexaenoyl-CoA <=> CoA + (6Z,9Z,12Z,15Z,18Z,21Z)-3-Oxotetracosahexa-6,9,12,15,18,21-enoyl-CoA  (cytosol)
   Genes: EABAIN_08110 or EABAIN_09725
   KEGG R07937; MetaNetX MNXR111520

15. rxn07743, EC 2.3.1.9, 2.3.1.16
   Acetyl-CoA + (4Z,7Z,10Z,13Z,16Z)-Docosapentaenoyl-CoA <=> CoA + (6Z,9Z,12Z,15Z,18Z)-3-Oxotetracosapenta-6,9,12,15,18-enoyl-CoA  (cytosol)
   Genes: EABAIN_08110 or EABAIN_09725
   KEGG R07953; MetaNetX MNXR111536

16. 7-methyl-3-oxo-6-octenoyl-CoA:acetyl-CoA C-acyltransferase, EC 2.3.1.9, 2.3.1.16
   CoA + 7-Methyl-3-oxo-6-octenoyl-CoA <=> Acetyl-CoA + 5-Methylhex-4-enoyl-CoA  (cytosol)
   Genes: EABAIN_08110 or EABAIN_09725
   KEGG R08091; MetaNetX MNXR111670

17. 3-methylcrotonyl-CoA:acetyl-CoA C-acyltransferase, EC 2.3.1.9, 2.3.1.16
   CoA + 5-Methyl-3-oxo-4-hexenoyl-CoA <=> H+ + Acetyl-CoA + Dimethylacryloyl-CoA  (cytosol)
   Genes: EABAIN_08110 or EABAIN_09725
   KEGG R08095; MetaNetX MNXR111674

18. acetyl-CoA C-acyltransferase, putative / 3-ketoacyl-CoA thiolase, putative, EC 2.3.1.9, 2.3.1.16
   CoA + 3alpha,7alpha-Dihydroxy-5beta-24-oxocholestanoyl-CoA => Propionyl-CoA + Chenodeoxyglycocholoyl-CoA  (cytosol)
   Genes: EABAIN_08110 or EABAIN_09725

19. 3-ketoacyl-CoA thiolase, EC 2.3.1.9, 2.3.1.16
   CoA + 3-Oxostearoyl-CoA => H+ + Acetyl-CoA + Palmitoyl-CoA  (cytosol)
   Genes: EABAIN_08110 or EABAIN_09725

Genes: EABAIN_08110, EABAIN_09725

Subsystem: jasmonic acid biosynthesis